One subsystem of SRR9220620.asm1 (Gibbons-Lab/2021_microbiome_course_data), a genome-scale metabolic model of an organism or community that the file does not name: 96 reactions and 4 genes.
The model file names no subsystems; reactions are grouped by the subsystem or pathway that their identifiers have in BiGG, VMH, KEGG or MetaCyc, so a group may be only a fragment of its pathway.

- (R)-3-Hydroxyoctanoyl-[acyl-carrier protein] + CoA <-> Acyl carrier protein + (R)-Hydroxyoctanoyl-CoA in the cytosol. 3 Hydroxyacyl ACPCoA Transacylase, no gene assigned.
- (R)-Hydroxyoctanoyl-CoA <-> H2O + Trans-Oct-2-enoyl-CoA in the cytosol. 3 hydroxyacyl Coa dehydratase   3R  3 hydroxyoctanoyl CoA, encoded by k141_132_15.
- (R)-Hydroxyoctanoyl-CoA + H2O -> 3 hydroxyoctanoic acid + CoA + H+ in the cytosol. R hydroxy acyl CoA thioesterase  C80, encoded by k141_112_81.
- 3 hydroxyoctanoic acid + ATP + CoA -> (R)-Hydroxyoctanoyl-CoA + AMP + Diphosphate in the cytosol. R 3 Hydroxyacid Acyl CoA Synthetase  C80, encoded by k141_146_43.
- 3-Oxooctanoyl-CoA + H+ + NADPH <-> (R)-Hydroxyoctanoyl-CoA + NADP+ in the cytosol. 3R  3 Hydroxyacyl CoANADP oxidoreductase (EC 1.1.1.36), encoded by k141_132_106.
- ATP + (R)-3-Hydroxybutanoate + CoA -> (R)-3-Hydroxybutyryl-CoA + AMP + Diphosphate in the cytosol. R 3 Hydroxyacid Acyl CoA Synthetase  C40, encoded by k141_146_43.
- 3 Hydroxy 4 acetylthiobutanyl CoA + H2O -> 3 Hydroxy 4 acetylthiobutanoic acid + CoA + H+ in the cytosol. 3 Hydroxy 4 Acetylthiobutanoyl CoA Hydrolase, encoded by k141_112_81.
- 3-Oxodecanoyl-CoA + H+ + NADPH <-> (R)-Hydroxydecanoyl-CoA + NADP+ in the cytosol. 3R  3 Hydroxyacyl CoANADP oxidoreductase (EC 1.1.1.36), encoded by k141_132_106.
- (R)-Hydroxydecanoyl-CoA <-> Trans-Dec-2-enoyl-CoA + H2O in the cytosol. 3 hydroxyacyl Coa dehydratase   3R  3 hydroxydecanoyl CoA, encoded by k141_132_15.
- (R)-Hydroxydecanoyl-CoA + H2O -> 3 hydroxydecanoic acid + CoA + H+ in the cytosol. R hydroxy acyl CoA thioesterase  C100, encoded by k141_112_81.
- 3 hydroxydecanoic acid + ATP + CoA -> (R)-Hydroxydecanoyl-CoA + AMP + Diphosphate in the cytosol. R 3 Hydroxyacid Acyl CoA Synthetase  C100, encoded by k141_146_43.
- 3 oxo 4Z decenoyl CoA + H+ + NADPH <-> 3 Hydroxy 4Z decenoyl CoA + NADP+ in the cytosol. 3R  3 Hydroxyacyl CoANADP oxidoreductase, encoded by k141_132_106.
- 3 Hydroxy 4Z decenoyl CoA <-> 2 trans 4 cis decadienoyl CoA + H2O in the cytosol. 3 hydroxyacyl Coa dehydratase   R  3 hydroxy  4Z  decenyl CoA, encoded by k141_132_15.
- 3 Hydroxy 4Z decenoyl CoA + H2O -> 3 Hydroxy 4Z decenic acid + CoA + H+ in the cytosol. R hydroxy phenyl acyl CoA thioesterase  C101, encoded by k141_112_81.
- 3 Hydroxy 4Z decenic acid + ATP + CoA -> 3 Hydroxy 4Z decenoyl CoA + AMP + Diphosphate in the cytosol. R 3 Hydroxyacid Acyl CoA Synthetase  C101, encoded by k141_146_43.
- 3-Oxododecanoyl-CoA + H+ + NADPH <-> (R)-3-Hydroxydodecanoyl-CoA + NADP+ in the cytosol. R  Hydroxyacyl CoANADP oxidoreductase, encoded by k141_132_106.
- (R)-3-Hydroxydodecanoyl-CoA <-> Trans-Dodec-2-enoyl-CoA + H2O in the cytosol. 3 hydroxyacyl Coa dehydratase   3R  3 hydroxydodecanoyl CoA, encoded by k141_132_15.
- (R)-3-Hydroxydodecanoyl-CoA + H2O -> 3 Hydroxydodecanoic acid + CoA + H+ in the cytosol. R hydroxy acyl CoA thioesterase  C120, encoded by k141_112_81.
- 3 Hydroxydodecanoic acid + ATP + CoA -> (R)-3-Hydroxydodecanoyl-CoA + AMP + Diphosphate in the cytosol. R 3 Hydroxyacid Acyl CoA Synthetase  C120, encoded by k141_146_43.
- 3 oxo 5Z dodedecenyl CoA + H+ + NADPH <-> (R)-Hydroxydodecanoyl-5-en-CoA + NADP+ in the cytosol. R  Hydroxyacyl CoANADP oxidoreductase, encoded by k141_132_106.
- (R)-Hydroxydodecanoyl-5-en-CoA <-> Trans cis dodedeca 2 5 dienoyl CoA + H2O in the cytosol. 3 hydroxyacyl Coa dehydratase   3R  3 hydroxy  5Z  dodedecenyl CoA, encoded by k141_132_15.
- (R)-Hydroxydodecanoyl-5-en-CoA + H2O -> 3 Hydroxydodecanoic 5 en acid + CoA + H+ in the cytosol. R hydroxy acyl CoA thioesterase  C121, encoded by k141_112_81.
- 3 Hydroxydodecanoic 5 en acid + ATP + CoA -> (R)-Hydroxydodecanoyl-5-en-CoA + AMP + Diphosphate in the cytosol. R 3 Hydroxyacid Acyl CoA Synthetase  C121, encoded by k141_146_43.
- 3 oxo 6Z dodedecenyl CoA + H+ + NADPH <-> 3 hydroxy 6Z dodedecenyl CoA + NADP+ in the cytosol. R  Hydroxyacyl CoANADP oxidoreductase, encoded by k141_132_106.
- 3 hydroxy 6Z dodedecenyl CoA <-> Trans cis dodedec 2 6 dienoyl CoA + H2O in the cytosol. 3 hydroxyacyl Coa dehydratase   R  3 hydroxy  6Z  dodedecenyl CoA, encoded by k141_132_15.
- 3 hydroxy 6Z dodedecenyl CoA + H2O -> 3 Hydroxydodecanoic 6 en acid + CoA + H+ in the cytosol. R hydroxy acyl CoA thioesterase  C121d6, encoded by k141_112_81.
- 3 Hydroxydodecanoic 6 en acid + ATP + CoA -> 3 hydroxy 6Z dodedecenyl CoA + AMP + Diphosphate in the cytosol. R 3 Hydroxyacid Acyl CoA Synthetase  C121d6, encoded by k141_146_43.
- 3-Oxotetradecanoyl-CoA + H+ + NADPH <-> (R)-3-hydroxytetradecanoyl-coa + NADP+ in the cytosol. 3R  3 Hydroxyacyl CoANADP oxidoreductase (EC 1.1.1.36), encoded by k141_132_106.
- (R)-3-hydroxytetradecanoyl-coa <-> H2O + Trans-Tetradec-2-enoyl-CoA in the cytosol. 3 hydroxyacyl Coa dehydratase   3R  3 hydroxytetradecanoyl CoA, encoded by k141_132_15.
- (R)-3-hydroxytetradecanoyl-coa + H2O -> 3 Hydroxytetradecanoic acid + CoA + H+ in the cytosol. R hydroxy acyl CoA thioesterase  C140, encoded by k141_112_81.
- 3 Hydroxytetradecanoic acid + ATP + CoA -> (R)-3-hydroxytetradecanoyl-coa + AMP + Diphosphate in the cytosol. R 3 Hydroxyacid Acyl CoA Synthetase  C140, encoded by k141_146_43.
- 3 oxo 5Z tetradecenyl CoA + H+ + NADPH <-> 3 hydroxy 5Z tetradecenyl CoA + NADP+ in the cytosol. R  Hydroxyacyl CoANADP oxidoreductase, encoded by k141_132_106.
- 3 hydroxy 5Z tetradecenyl CoA <-> H2O + Trans cis tetradeca 2 5 dienoyl CoA in the cytosol. 3 hydroxyacyl Coa dehydratase   3R  3 hydroxy  5Z  tetradecenyl CoA, encoded by k141_132_15.
- 3 hydroxy 5Z tetradecenyl CoA + H2O -> 3 hydroxy 5Z tetradecenic acid + CoA + H+ in the cytosol. R hydroxy acyl CoA thioesterase  C141, encoded by k141_112_81.
- 3 hydroxy 5Z tetradecenic acid + ATP + CoA -> 3 hydroxy 5Z tetradecenyl CoA + AMP + Diphosphate in the cytosol. R 3 Hydroxyacid Acyl CoA Synthetase  C141, encoded by k141_146_43.
- 3 oxo 7Z tetradecenyl CoA + H+ + NADPH <-> (R)-3-hydroxy-cis-myristol-7-eoyl-CoA + NADP+ in the cytosol. R  Hydroxyacyl CoANADP oxidoreductase, encoded by k141_132_106.
- (R)-3-hydroxy-cis-myristol-7-eoyl-CoA <-> H2O + Trans cis tetradeca 2 7 dienoyl CoA in the cytosol. 3 hydroxyacyl Coa dehydratase   3R  3 hydroxy  7Z  tetradecenyl CoA, encoded by k141_132_15.
- (R)-3-hydroxy-cis-myristol-7-eoyl-CoA + H2O -> 3 hydroxy cis myristol 7 en + CoA + H+ in the cytosol. R hydroxy acyl CoA thioesterase  C141, encoded by k141_112_81.
- 3 hydroxy cis myristol 7 en + ATP + CoA -> (R)-3-hydroxy-cis-myristol-7-eoyl-CoA + AMP + Diphosphate in the cytosol. R 3 Hydroxyacid Acyl CoA Synthetase  C141, encoded by k141_146_43.
- 3 oxo 5Z 8Z tetradec dienyl CoA + H+ + NADPH <-> 3 hydroxy 5Z 8Z tetradecedienyl CoA + NADP+ in the cytosol. R  Hydroxyacyl CoANADP oxidoreductase, encoded by k141_132_106.
- 3 hydroxy 5Z 8Z tetradecedienyl CoA <-> H2O + Trans cis cis tetradec 2 5 8 trienoyl CoA in the cytosol. 3 hydroxyacyl Coa dehydratase   3R  3 hydroxy 5Z 8Z  tetradecedienyl CoA, encoded by k141_132_15.
- 3 hydroxy 5Z 8Z tetradecedienyl CoA + H2O -> 3 hydroxy 5Z 8Z tetradecedienic acid + CoA + H+ in the cytosol. R hydroxy acyl CoA thioesterase  C142, encoded by k141_112_81.
- 3 hydroxy 5Z 8Z tetradecedienic acid + ATP + CoA -> 3 hydroxy 5Z 8Z tetradecedienyl CoA + AMP + Diphosphate in the cytosol. R 3 Hydroxyacid Acyl CoA Synthetase  C142, encoded by k141_146_43.
- 3-Oxohexanoyl-CoA + H+ + NADPH <-> (R)-Hydroxyhexanoyl-CoA + NADP+ in the cytosol. 3R  3 Hydroxyacyl CoANADP oxidoreductase (EC 1.1.1.36), encoded by k141_132_106.
- (R)-Hydroxyhexanoyl-CoA <-> H2O + Trans-Hex-2-enoyl-CoA in the cytosol. 3 hydroxyacyl Coa dehydratase   3R  3 hydroxyhexanoyl CoA, encoded by k141_132_15.
- (R)-Hydroxyhexanoyl-CoA + H2O -> 3 hydroxyhexanoic acid + CoA + H+ in the cytosol. R hydroxy acyl CoA thioesterase  C60, encoded by k141_112_81.
- 3 hydroxyhexanoic acid + ATP + CoA -> (R)-Hydroxyhexanoyl-CoA + AMP + Diphosphate in the cytosol. R 3 Hydroxyacid Acyl CoA Synthetase  C60, encoded by k141_146_43.
- 3 oxoheptanoyl CoA + H+ + NADPH <-> 3 Hydroxyheptanoyl CoA + NADP+ in the cytosol. 3R  3 Hydroxyacyl CoANADP oxidoreductase, encoded by k141_132_106.
- 3 Hydroxyheptanoyl CoA <-> H2O + Hep 2 enoyl CoA in the cytosol. 3 hydroxyacyl Coa dehydratase   3R  3 hydroxyheptanoyl CoA, encoded by k141_132_15.
- 3 Hydroxyheptanoyl CoA + H2O -> 3 hydroxyheptanoic acid + CoA + H+ in the cytosol. R hydroxy acyl CoA thioesterase  C70, encoded by k141_112_81.
- 3 hydroxyheptanoic acid + ATP + CoA -> 3 Hydroxyheptanoyl CoA + AMP + Diphosphate in the cytosol. R 3 Hydroxyacid Acyl CoA Synthetase  C70, encoded by k141_146_43.
- 3 Oxononanoyl CoA + H+ + NADPH <-> 3 Hydroxynonanoyl CoA + NADP+ in the cytosol. 3R  3 Hydroxyacyl CoANADP oxidoreductase, encoded by k141_132_106.
- 3 Hydroxynonanoyl CoA <-> H2O + Nona 2 enoyl CoA in the cytosol. 3 hydroxyacyl Coa dehydratase   3R  3 hydroxynonanoyl CoA, encoded by k141_132_15.
- 3 Hydroxynonanoyl CoA + H2O -> 3 hydroxynonanoic acid + CoA + H+ in the cytosol. R hydroxy acyl CoA thioesterase  C90, encoded by k141_112_81.
- 3 hydroxynonanoic acid + ATP + CoA -> 3 Hydroxynonanoyl CoA + AMP + Diphosphate in the cytosol. R 3 Hydroxyacid Acyl CoA Synthetase  C90, encoded by k141_146_43.
- 3 Oxophenyldecanoyl CoA + H+ + NADPH <-> 3 Hydroxyphenyldecanoyl CoA + NADP+ in the cytosol. R  Hydroxyacyl CoANADP oxidoreductase, encoded by k141_132_106.
- 3 Hydroxyphenyldecanoyl CoA <-> H2O + Phenyl deca 2 enoyl CoA in the cytosol. 3 hydroxyacyl Coa dehydratase   3R  3 hydroxyphenyldecanoyl CoA, encoded by k141_132_15.
- 3 Hydroxyphenyldecanoyl CoA + H2O -> 3 Hydroxy 10 phenyldecanoic acid + CoA + H+ in the cytosol. R hydroxy phenyl acyl CoA thioesterase  Phenyl C100, encoded by k141_112_81.
- 3 Hydroxy 10 phenyldecanoic acid + ATP + CoA -> 3 Hydroxyphenyldecanoyl CoA + AMP + Diphosphate in the cytosol. R 3 Hydroxyacid Acyl CoA Synthetase  Phenyl C100, encoded by k141_146_43.
- 3 Oxophenylbutanoyl CoA + H+ + NADPH <-> 3 Hydroxyphenylbutanoyl CoA + NADP+ in the cytosol. R  Hydroxyacyl CoANADP oxidoreductase, encoded by k141_132_106.
- 3 Hydroxyphenylbutanoyl CoA <-> H2O + 4 Phenyl but 2 enoyl CoA in the cytosol. 3 hydroxyacyl Coa dehydratase   3R  3 hydroxyphenylbutanoyl CoA, encoded by k141_132_15.
- 3 Hydroxyphenylbutanoyl CoA + H2O -> 3 Hydroxyphenylbutanoic acid + CoA + H+ in the cytosol. R hydroxy phenyl acyl CoA thioesterase  Phenyl C40, encoded by k141_112_81.
- 3 Hydroxyphenylbutanoic acid + ATP + CoA -> 3 Hydroxyphenylbutanoyl CoA + AMP + Diphosphate in the cytosol. R 3 Hydroxyacid Acyl CoA Synthetase  Phenyl C40, encoded by k141_146_43.
- 3 Oxophenylpentanoyl CoA + H+ + NADPH <-> 3 Hydroxyphenylpentanoyl CoA + NADP+ in the cytosol. R  Hydroxyacyl CoANADP oxidoreductase, encoded by k141_132_106.
- 3 Hydroxyphenylpentanoyl CoA <-> H2O + Phenyl pent 2 enoyl CoA in the cytosol. 3 hydroxyacyl Coa dehydratase   3R  3 hydroxyphenylpentanoyl CoA, encoded by k141_132_15.
- 3 Hydroxyphenylpentanoyl CoA + H2O -> 3 Hydroxy 5 phenylpentanoic acic + CoA + H+ in the cytosol. R hydroxy phenyl acyl CoA thioesterase  Phenyl C50, encoded by k141_112_81.
- 3 Hydroxy 5 phenylpentanoic acic + ATP + CoA -> 3 Hydroxyphenylpentanoyl CoA + AMP + Diphosphate in the cytosol. R 3 Hydroxyacid Acyl CoA Synthetase  Phenyl C50, encoded by k141_146_43.
- 3 Oxophenylhexanoyl CoA + H+ + NADPH <-> 3 Hydroxyphenylhexanoyl CoA + NADP+ in the cytosol. R  Hydroxyacyl CoANADP oxidoreductase, encoded by k141_132_106.
- 3 Hydroxyphenylhexanoyl CoA <-> H2O + Phenyl hexa 2 enoyl CoA in the cytosol. 3 hydroxyacyl Coa dehydratase   3R  3 hydroxyphenylhexanoyl CoA, encoded by k141_132_15.
- 3 Hydroxyphenylhexanoyl CoA + H2O -> 3 Hydroxy 6 phenylhexanoic acid + CoA + H+ in the cytosol. R hydroxy phenyl acyl CoA thioesterase  Phenyl C60, encoded by k141_112_81.
- 3 Hydroxy 6 phenylhexanoic acid + ATP + CoA -> 3 Hydroxyphenylhexanoyl CoA + AMP + Diphosphate in the cytosol. R 3 Hydroxyacid Acyl CoA Synthetase  Phenyl C60, encoded by k141_146_43.
- 3 Oxophenylheptanoyl CoA + H+ + NADPH <-> 3 Hydroxyphenylheptanoyl CoA + NADP+ in the cytosol. R  Hydroxyacyl CoANADP oxidoreductase, encoded by k141_132_106.
- 3 Hydroxyphenylheptanoyl CoA <-> H2O + Phenyl hepta 2 enoyl CoA in the cytosol. 3 hydroxyacyl Coa dehydratase   3R  3 hydroxyphenylheptanoyl CoA, encoded by k141_132_15.
- 3 Hydroxyphenylheptanoyl CoA + H2O -> 3 Hydroxy 7 phenylheptanoic acid + CoA + H+ in the cytosol. R hydroxy phenyl acyl CoA thioesterase  Phenyl C70, encoded by k141_112_81.
- 3 Hydroxy 7 phenylheptanoic acid + ATP + CoA -> 3 Hydroxyphenylheptanoyl CoA + AMP + Diphosphate in the cytosol. R 3 Hydroxyacid Acyl CoA Synthetase  Phenyl C70, encoded by k141_146_43.
- 3 Oxophenyloctanoyl CoA + H+ + NADPH <-> 3 Hydroxyphenyloctanoyl CoA + NADP+ in the cytosol. R  Hydroxyacyl CoANADP oxidoreductase, encoded by k141_132_106.
- 3 Hydroxyphenyloctanoyl CoA <-> H2O + Phenyl octa 2 enoyl CoA in the cytosol. 3 hydroxyacyl Coa dehydratase   3R  3 hydroxyphenyloctanoyl CoA, encoded by k141_132_15.
- 3 Hydroxyphenyloctanoyl CoA + H2O -> 3 Hydroxy 8 phenyloctanoic acid + CoA + H+ in the cytosol. R hydroxy phenyl acyl CoA thioesterase  Phenyl C80, encoded by k141_112_81.
- 3 Hydroxy 8 phenyloctanoic acid + ATP + CoA -> 3 Hydroxyphenyloctanoyl CoA + AMP + Diphosphate in the cytosol. R 3 Hydroxyacid Acyl CoA Synthetase  Phenyl C80, encoded by k141_146_43.
- 3 Oxophenylnonanoyl CoA + H+ + NADPH <-> 3 Hydroxyphenylnonanoyl CoA + NADP+ in the cytosol. R  Hydroxyacyl CoANADP oxidoreductase, encoded by k141_132_106.
- 3 Hydroxyphenylnonanoyl CoA <-> H2O + Phenyl nona 2 enoyl CoA in the cytosol. 3 hydroxyacyl Coa dehydratase   3R  3 hydroxyphenylnonanoyl CoA, encoded by k141_132_15.
- 3 Hydroxyphenylnonanoyl CoA + H2O -> 3 Hydroxy 9 phenylnonanoic acid + CoA + H+ in the cytosol. R hydroxy phenyl acyl CoA thioesterase  Phenyl C90, encoded by k141_112_81.
- 3 Hydroxy 9 phenylnonanoic acid + ATP + CoA -> 3 Hydroxyphenylnonanoyl CoA + AMP + Diphosphate in the cytosol. R 3 Hydroxyacid Acyl CoA Synthetase  Phenyl C90, encoded by k141_146_43.
- 3 Oxo 6 acetylthiohexanoyl CoA + H+ + NADPH <-> 3 Hydroxy 6 acetylthiohexanoyl CoA + NADP+ in the cytosol. R  Hydroxyacyl CoANADP oxidoreductase, encoded by k141_132_106.
- 3 Hydroxy 6 acetylthiohexanoyl CoA <-> 6 acetylthiohex 2 enoyl CoA + H2O in the cytosol. 3 hydroxyacyl Coa dehydratase   3R  3 hydroxy 6 acetylthiohexanoyl CoA, encoded by k141_132_15.
- 3 Hydroxy 6 acetylthiohexanoyl CoA + H2O -> 3 Hydroxy 6acetylthiohexanoic acid + CoA + H+ in the cytosol. R hydroxy acetylthio acyl CoA thioesterase  Acetylthio C60, encoded by k141_112_81.
- 3 Hydroxy 6acetylthiohexanoic acid + ATP + CoA -> 3 Hydroxy 6 acetylthiohexanoyl CoA + AMP + Diphosphate in the cytosol. R 3 Hydroxyacid Acyl CoA Synthetase  Acetylthio C60, encoded by k141_146_43.
- 3 Hydroxyhexadecanoic acid + ATP + CoA -> 3 Hydroxyhexadecanoyl CoA + AMP + Diphosphate in the cytosol. R 3 Hydroxyacid Acyl CoA Synthetase  C160, encoded by k141_146_43.
- 3 Hydroxyhexadecanoyl CoA <-> H2O + Trans-Hexadec-2-enoyl-CoA in the cytosol. 3 hydroxyacyl Coa dehydratase   3R  3 hydroxyhexadecanoyl CoA, encoded by k141_132_15.
- 3 Hydroxyhexadecanoyl CoA + H2O -> 3 Hydroxyhexadecanoic acid + CoA + H+ in the cytosol. R hydroxy acyl CoA thioesterase  C160, encoded by k141_112_81.
- 3 Hydroxypentanoic acid + ATP + CoA -> 3 Hydroxpypentoyl CoA + AMP + Diphosphate in the cytosol. R 3 Hydroxyacid Acyl CoA Synthetase  C50, encoded by k141_146_43.
- 3 Hydroxpypentoyl CoA <-> H2O + Pent-2-enoyl-CoA in the cytosol. 3 hydroxyacyl Coa dehydratase   3R  3 hydroxypentanoyl CoA, encoded by k141_132_15.
- 3 Hydroxpypentoyl CoA + H2O -> 3 Hydroxypentanoic acid + CoA + H+ in the cytosol. R hydroxy acyl CoA thioesterase  C50, encoded by k141_112_81.
- 3 Hydroxy 4 acetylthiobutanoic acid + ATP + CoA -> 3 Hydroxy 4 acetylthiobutanyl CoA + AMP + Diphosphate in the cytosol. R 3 Hydroxyacid Acyl CoA Synthetase  Acetylthio C40, encoded by k141_146_43.
- 3 Hydroxy 4 acetylthiobutanyl CoA <-> 4 acetylthiobut 2 enoyl CoA + H2O in the cytosol. 3 hydroxyacyl Coa dehydratase   3R  3 hydroxy 4 acetylthiobutanoyl CoA, encoded by k141_132_15.
- 3 Hydroxy 4 acetylthiobutanyl CoA + H2O -> 3 Hydroxy 4 acetylthiobutanoic acid + CoA + H+ in the cytosol. R hydroxy acetylthio acyl CoA thioesterase  Acetylthio C40, encoded by k141_112_81.

Genes: k141_146_43, k141_112_81, k141_132_15, k141_132_106

Subsystem: PHAs Metabolism